iAF1260_mutant_delta_f6p_c (SergioPachonDotor/OptKnock-Threonine_Prod): Methionine Metabolism
Organism: an organism or community that the file does not name
14 reactions.
The model file names no subsystems; reactions are grouped by the subsystem or pathway that their identifiers have in BiGG, VMH, KEGG or MetaCyc, so a group may be only a fragment of its pathway.

1. Homoserine O-succinyltransferase (HSST), EC 2.3.1.46
   L-Homoserine + Succinyl-CoA → CoA + O-Succinyl-L-homoserine  (cytosol)

2. O-succinylhomoserine lyase (L-cysteine) (SHSL1), EC 2.5.1.48
   L-Cysteine + O-Succinyl-L-homoserine → L-Cystathionine + H+ + Succinate  (cytosol)

3. Cystathionine b-lyase (CYSTL), EC 4.4.1.8
   L-Cystathionine + H2O → L-Homocysteine + Ammonium + Pyruvate  (cytosol)

4. Homocysteine S-methyltransferase (HCYSMT), EC 2.1.1, 2.1.1.10
   S-Adenosyl-L-methionine + L-Homocysteine → S-Adenosyl-L-homocysteine + H+ + L-Methionine  (cytosol)

5. S-adenosylhomocysteine nucleosidase (AHCYSNS), EC 3.2.2.9
   S-Adenosyl-L-homocysteine + H2O → Adenine + S-Ribosyl-L-homocysteine  (cytosol)

6. S-ribosylhomocysteine cleavage enzyme (RHCCE), EC 4.4.1.21
   S-Ribosyl-L-homocysteine → 4,5-dihydroxy-2,3-pentanedione + L-Homocysteine  (cytosol)

7. 4,5-dihydroxy-2,3-pentanedione cyclization (spontaneous) (DHPTDCs)
   4,5-dihydroxy-2,3-pentanedione → H2O + 4-hydroxy-5-methyl-3(2H)-furanone  (cytosol)

8. Homocysteine Methyltransferase (HCYSMT2), EC 2.1.1.10
   L-Homocysteine + S-Methyl-L-methionine → H+ + 2 L-Methionine  (cytosol)

9. Methionine adenosyltransferase (METAT), EC 2.5.1.6
   ATP + H2O + L-Methionine → S-Adenosyl-L-methionine + Phosphate + Diphosphate  (cytosol)

10. Methionine oxidation (spontaneous) (METOX1s)
   Hydrogen peroxide + L-Methionine → H2O + L-Methionine Sulfoxide  (cytosol)

11. L-methionine-S-oxide reductase (METSOXR1), EC 1.8.4.13, 1.8.4.14
   L-Methionine Sulfoxide + Reduced thioredoxin → H2O + L-Methionine + Oxidized thioredoxin  (cytosol)

12. Methionine oxidation 2 (spontaneous) (METOX2s)
   Hydrogen peroxide + L-Methionine → H2O + L-methionine-R-sulfoxide  (cytosol)

13. L-methionine-R-sulfoxide reductase (METSOXR2), EC 1.8.4.14
   L-methionine-R-sulfoxide + Reduced thioredoxin → H2O + L-Methionine + Oxidized thioredoxin  (cytosol)

14. Methionine synthase (METS), EC 2.1.1.13
   5-Methyltetrahydrofolate + L-Homocysteine → H+ + L-Methionine + 5,6,7,8-Tetrahydrofolate  (cytosol)